Core_model_1_0_0_alpha (Subasree514/Flux_Simulations): Gluconeogenesis
Organism: an organism or community that the file does not name
23 reactions.

1. MALIC-NAD-RXN:Malate dehydrogenase (oxaloacetate decarboxylating) (1.1.1.39_RXN_m), EC 1.1.1.38
   L-Malate + NAD => CARBON-DIOXIDE + Pyruvate + NADH  (mitochondrion)

2. 3PGAREARR-RXN:Phosphoglycerate mutase (3PGAREARR_RXN_c), EC 5.4.2.1
   3-Phosphoglycerate <=> 2-PG  (cytoplasm)

3. 2PGADEHYDRAT-RXN:Phosphopyruvate hydratase (2PGADEHYDRAT_RXN_c), EC 4.2.1.11
   2-PG <=> H2O + PHOSPHO-ENOL-PYRUVATE  (cytoplasm)

4. PEPCARBOX-RXN:Phosphoenolpyruvate carboxylase (PEPCARBOX_RXN_c), EC 4.1.1.31
   H2CO3 + PHOSPHO-ENOL-PYRUVATE => Pi + OXALACETIC_ACID  (cytoplasm)

5. MALATE-DEH-RXN:Malate dehydrogenase (MALATE_DEH_RXN_c), EC 1.1.1.37
   L-Malate + NAD <=> H+ + NADH + OXALACETIC_ACID  (cytoplasm)

6. PEPCARBOXYKIN-RXN:Phosphoenolpyruvate carboxykinase (ATP) (PEPCARBOXYKIN_RXN_c), EC 4.1.1.49
   ATP + OXALACETIC_ACID => PHOSPHO-ENOL-PYRUVATE + CARBON-DIOXIDE + ADP  (cytoplasm)

7. 3PGAREARR-RXN:Phosphoglycerate mutase (3PGAREARR_RXN_p), EC 5.4.2.1
   3-Phosphoglycerate <=> 2-PG  (plastid)

8. 2PGADEHYDRAT-RXN:Phosphopyruvate hydratase (2PGADEHYDRAT_RXN_p), EC 4.2.1.11
   2-PG <=> H2O + PHOSPHO-ENOL-PYRUVATE  (plastid)

9. F16ALDOLASE-RXN:Fructose-bisphosphate aldolase (F16ALDOLASE_RXN_c), EC 4.1.2.13
   FRUCTOSE-16-DIPHOSPHATE <=> DIHYDROXY-ACETONE-PHOSPHATE + Glyceraldehyde3-phosphate  (cytoplasm)

10. GAPOXNPHOSPHN-RXN:Glyceraldehyde 3-phosphate dehydrogenase (phosphorylating) (GAPOXNPHOSPHN_RXN_c), EC 1.2.1.12
   Glyceraldehyde3-phosphate + Pi + NAD <=> H+ + NADH + 1,3-Bisphospho-D-glycerate  (cytoplasm)

11. PHOSGLYPHOS-RXN:Phosphoglycerate kinase (PHOSGLYPHOS_RXN_c), EC 2.7.2.3
   3-Phosphoglycerate + ATP <=> ADP + 1,3-Bisphospho-D-glycerate  (cytoplasm)

12. F16ALDOLASE-RXN:Fructose-bisphosphate aldolase (F16ALDOLASE_RXN_p), EC 4.1.2.13
   FRUCTOSE-16-DIPHOSPHATE <=> Glyceraldehyde3-phosphate + DIHYDROXY-ACETONE-PHOSPHATE  (plastid)

13. GAPOXNPHOSPHN-RXN:Glyceraldehyde 3-phosphate dehydrogenase (phosphorylating) (GAPOXNPHOSPHN_RXN_p), EC 1.2.1.12
   Glyceraldehyde3-phosphate + Pi + NAD <=> H+ + NADH + 1,3-Bisphospho-D-glycerate  (plastid)

14. PHOSGLYPHOS-RXN:Phosphoglycerate kinase (PHOSGLYPHOS_RXN_p), EC 2.7.2.3
   ATP + 3-Phosphoglycerate <=> 1,3-Bisphospho-D-glycerate + ADP  (plastid)

15. F16BDEPHOS-RXN:Fructose-bisphosphatase (F16BDEPHOS_RXN_c), EC 3.1.3.11
   FRUCTOSE-16-DIPHOSPHATE + H2O => FRUCTOSE-6P + Pi  (cytoplasm)

16. PGLUCISOM-RXN:Glucose-6-phosphate isomerase (PGLUCISOM_RXN_c), EC 5.3.1.9
   GLC-6-P <=> FRUCTOSE-6P  (cytoplasm)

17. F16BDEPHOS-RXN:Fructose-bisphosphatase (F16BDEPHOS_RXN_p), EC 3.1.3.11
   FRUCTOSE-16-DIPHOSPHATE + H2O => Pi + FRUCTOSE-6P  (plastid)

18. PGLUCISOM-RXN:Glucose-6-phosphate isomerase (PGLUCISOM_RXN_p), EC 5.3.1.9
   GLC-6-P <=> FRUCTOSE-6P  (plastid)

19. MALATE-DEH-RXN:Malate dehydrogenase (MALATE_DEH_RXN_m), EC 1.1.1.37
   L-Malate + NAD <=> OXALACETIC_ACID + H+ + NADH  (mitochondrion)

20. MALATE-DEH-RXN:Malate dehydrogenase (MALATE_DEH_RXN_p), EC 1.1.1.37
   L-Malate + NAD <=> H+ + NADH + OXALACETIC_ACID  (plastid)

21. MALATE-DEH-RXN:Malate dehydrogenase (MALATE_DEH_RXN_x), EC 1.1.1.37
   L-Malate + NAD <=> H+ + NADH + OXALACETIC_ACID  (peroxisome)

22. MALIC-NADP-RXN:Malate dehydrogenase (oxaloacetate decarboxylating) (NADP+) (MALIC_NADP_RXN_c), EC 1.1.1.40
   L-Malate + NADP => NADPH + CARBON-DIOXIDE + Pyruvate  (cytoplasm)

23. MALIC-NADP-RXN:Malate dehydrogenase (oxaloacetate decarboxylating) (NADP+) (MALIC_NADP_RXN_p), EC 1.1.1.40
   L-Malate + NADP => Pyruvate + CARBON-DIOXIDE + NADPH  (plastid)